Path2Models BMID000000141804: Pyruvate metabolism
Organism: Sulfurimonas autotrophica (strain ATCC BAA-671 / DSM 16294 / JCM 11897 / OK10)
34 reactions and 55 genes.
The model assigns no subsystems; reactions are grouped by the KEGG pathway of their KEGG reaction, so a group may be only a fragment of its pathway. Arrows are two-way because the pipeline did not curate directions.

- CoA + acetyl phosphate(2-) <=> acetyl-CoA(4-) + phosphate in the intracellular. acetyl-CoA:phosphate acetyltransferase (EC 2.3.1.8), encoded by Saut_0643 or MetaCyc_GH0V_657_MONOMER.
- dihydrolipoylprotein + acetyl-CoA(4-) <=> CoA + [Dihydrolipoyllysine-residue acetyltransferase] S-acetyldihydrolipoyllysine in the intracellular. acetyl-CoA:enzyme N6-(dihydrolipoyl)lysine S-acetyltransferase (EC 2.3.1.12), encoded by Saut_0485 or Saut_0559 or Saut_0483 or Saut_0484 or Saut_0486 or Saut_0554 or Saut_0557 or Saut_0558 or Saut_1939 or Saut_1940 or Saut_1941 or Saut_1942.
- H(+) + [Dihydrolipoyllysine-residue acetyltransferase] S-acetyldihydrolipoyllysine + Thiamine diphosphate <=> 2-Hydroxyethyl-ThPP + Enzyme N6-(lipoyl)lysine in the intracellular. R03270 (EC 1.2.4.1), encoded by Saut_0483 or Saut_0484 or Saut_0557 or Saut_0558 or Saut_0485 or Saut_0486 or Saut_0554 or Saut_0559 or Saut_1939 or Saut_1940 or Saut_1941 or Saut_1942.
- H(+) + H(+) + pyruvate + Thiamine diphosphate <=> CO(2) + 2-Hydroxyethyl-ThPP in the intracellular. pyruvate:thiamin diphosphate acetaldehydetransferase (decarboxylating) (EC 1.2.4.1, 2.2.1.6, 4.1.1.1), encoded by Saut_0483 or Saut_0484 or Saut_0557 or Saut_0558 or Saut_1091 or Saut_1092 or Saut_0485 or Saut_0486 or Saut_0554 or Saut_0559 or Saut_1939 or Saut_1940 or Saut_1941 or Saut_1942 or MetaCyc_GH0V_494_MONOMER or MetaCyc_GH0V_495_MONOMER or MetaCyc_GH0V_569_MONOMER or MetaCyc_GH0V_570_MONOMER.
- CO(2) + ADP + phosphoenolpyruvate <=> ATP + oxaloacetate in the intracellular. ATP:oxaloacetate carboxy-lyase (transphosphorylating;phosphoenolpyruvate-forming) (EC 4.1.1.49), encoded by Saut_0553 or MetaCyc_GH0V_564_MONOMER.
- H(+) + NADH(2-) + oxaloacetate <=> NAD(+) + (S)-malate in the intracellular. (S)-malate:NAD+ oxidoreductase (EC 1.1.1.299, 1.1.1.37, 1.1.1.38), encoded by Saut_1114 or MetaCyc_GH0V_1148_MONOMER.
- H2O + fumarate(2-) <=> (S)-malate in the intracellular. (S)-malate hydro-lyase (fumarate-forming) (EC 4.2.1.2), encoded by Saut_1115 or MetaCyc_GH0V_1149_MONOMER.
- CO(2) + pyruvate + NADPH <=> NADP(+) + (S)-malate in the intracellular. (S)-Malate:NADP+ oxidoreductase(oxaloacetate-decarboxylating) (EC 1.1.1.38, 1.1.1.39, 1.1.1.40, 4.1.1.3), encoded by Saut_0204 or MetaCyc_GH0V_210_MONOMER.
- NAD(+) + (S)-malate <=> NADH(2-) + CO(2) + pyruvate in the intracellular. (S)-malate:NAD+ oxidoreductase (decarboxylating) (EC 1.1.1.38, 1.1.1.39, 1.1.1.40, 4.1.1.3), encoded by Saut_0204 or MetaCyc_GH0V_210_MONOMER.
- H(+) + CO(2) + reduced ferredoxin + acetyl-CoA(4-) <=> CoA + oxidized ferredoxin + pyruvate in the intracellular. pyruvate:ferredoxin 2-oxidoreductase (CoA-acetylating) (EC 1.2.7.-, 1.2.7.1), encoded by Saut_1939 or Saut_1940 or Saut_1941 or Saut_1942 or Saut_0483 or Saut_0484 or Saut_0485 or Saut_0486 or Saut_0554 or Saut_0557 or Saut_0558 or Saut_0559 or MetaCyc_GH0V_1989_MONOMER or MetaCyc_GH0V_1990_MONOMER.
- pyruvate + ATP + bicarbonate <=> H(+) + oxaloacetate + ADP + phosphate in the intracellular. Pyruvate:carbon-dioxide ligase (ADP-forming) (EC 6.4.1.1), encoded by Saut_1375 or Saut_1374 or Saut_1376 or MetaCyc_GH0V_1410_MONOMER.
- H(+) + oxaloacetate <=> CO(2) + pyruvate in the intracellular. oxaloacetate carboxy-lyase (pyruvate-forming) (EC 1.1.1.38, 1.1.1.40, 4.1.1.-, 4.1.1.3), encoded by Saut_1374 or Saut_1376 or Saut_1375 or MetaCyc_GH0V_1409_MONOMER.
- H(+) + oxaloacetate + phosphate <=> CO(2) + H2O + phosphoenolpyruvate in the intracellular. phosphate:oxaloacetate carboxy-lyase (adding phosphate;phosphoenolpyruvate-forming) (EC 4.1.1.31), encoded by Saut_0553.
- H(+) + oxaloacetate + GTP <=> CO(2) + GDP(2-) + phosphoenolpyruvate in the intracellular. GTP:oxaloacetate carboxy-lyase (adding GTP;phosphoenolpyruvate-forming) (EC 4.1.1.32), encoded by Saut_0553.
- H(+) + CO(2) + phosphoenolpyruvate + IDP <=> ITP(3-) + oxaloacetate in the intracellular. ITP:oxaloacetate carboxy-lyase (adding ITP; phosphoenolpyruvate-forming) (EC 4.1.1.32, 4.1.1.49), encoded by Saut_0553.
- H(+) + oxaloacetate + NADPH <=> NADP(+) + (S)-malate in the intracellular. (S)-malate:NADP+ oxidoreductase (EC 1.1.1.299, 1.1.1.82), encoded by Saut_1114.
- H2O + acetyl-CoA(4-) + glyoxylate <=> H(+) + CoA + (S)-malate in the intracellular. acetyl-CoA:glyoxylate C-acetyltransferase (thioester-hydrolysing, carboxymethyl-forming) (EC 2.3.3.9, 4.1.3.2), no gene assigned.
- H2O + pyruvate + ATP <=> 2 H(+) + AMP + phosphoenolpyruvate + phosphate in the intracellular. ATP:pyruvate,water phosphotransferase (EC 2.7.9.2), encoded by Saut_0461 or MetaCyc_GH0V_472_MONOMER.
- pyruvate + ATP <=> H(+) + ADP + phosphoenolpyruvate in the intracellular. ATP:pyruvate 2-O-phosphotransferase (EC 2.7.1.40), encoded by Saut_0512 or Saut_0461.
- pyruvate + ribonucleoside triphosphate <=> ribonucleoside diphosphate + phosphoenolpyruvate in the intracellular. NTP:pyruvate O2-phosphotransferase (EC 2.7.1.40), encoded by Saut_0461.
- CoA + pyruvate <=> acetyl-CoA(4-) + formate in the intracellular. Acetyl-CoA:formate C-acetyltransferase (EC 1.97.1.4, 2.3.1.54), encoded by Saut_0483 or Saut_0484 or Saut_0485 or Saut_0486 or Saut_0554 or Saut_0557 or Saut_0558 or Saut_0559 or Saut_1939 or Saut_1940 or Saut_1941 or Saut_1942.
- H2O + acetyl-CoA(4-) + 3-methyl-2-oxobutanoate <=> H(+) + CoA + (2S)-2-isopropylmalate(2-) in the intracellular. acetyl-CoA:3-methyl-2-oxobutanoate C-acetyltransferase (thioester-hydrolysing, carboxymethyl-forming) (EC 2.3.3.13, 4.1.3.12), encoded by Saut_1879 or MetaCyc_GH0V_1927_MONOMER.
- H(+) + AMP + acetyl-CoA(4-) <=> CoA + acetyl AMP in the intracellular. acetyl adenylate:CoA acetyltransferase (EC 6.2.1.1), encoded by Saut_0556 or Saut_1471.
- H(+) + acetate + ATP <=> diphosphate(3-) + acetyl AMP in the intracellular. ATP:acetate adenylyltransferase (EC 6.2.1.1), encoded by Saut_0556 or Saut_1471.
- acetyl phosphate(2-) + phosphate <=> diphosphate(3-) + acetate in the intracellular. diphosphate:acetate phosphotransferase (EC 2.7.2.12), encoded by Saut_0644.
- acetyl phosphate(2-) + ADP <=> acetate + ATP in the intracellular. ATP:acetate phosphotransferase (EC 2.7.2.1, 2.7.2.15), encoded by Saut_0644 or MetaCyc_GH0V_658_MONOMER.
- CoA + acetate + ATP <=> acetyl-CoA(4-) + ADP + phosphate in the intracellular. Acetate:CoA ligase (ADP-forming) (EC 6.2.1.13), encoded by Saut_0556 or Saut_1471 or MetaCyc_GH0V_678_MONOMER.
- H(+) + malonyl-CoA(5-) + ADP + phosphate <=> acetyl-CoA(4-) + ATP + bicarbonate in the intracellular. Acetyl-CoA:carbon-dioxide ligase (ADP-forming) (EC 6.4.1.2), encoded by Saut_0569 or Saut_1051.
- H(+) + NADH(2-) + acetyl-CoA(4-) <=> CoA + acetaldehyde + NAD(+) in the intracellular. acetaldehyde:NAD+ oxidoreductase (CoA-acetylating) (EC 1.2.1.10), encoded by MetaCyc_GH0V_1953_MONOMER.
- H2O + acetaldehyde + NAD(+) <=> 2 H(+) + NADH(2-) + acetate in the intracellular. Acetaldehyde:NAD+ oxidoreductase (EC 1.17.1.4, 1.2.1.18, 1.2.1.19, 1.2.1.21, 1.2.1.22, 1.2.1.24, 1.2.1.28, 1.2.1.3, 1.2.1.31, 1.2.1.32, 1.2.1.36, 1.2.1.39, 1.2.1.41, 1.2.1.46, 1.2.1.47, 1.2.1.48, 1.2.1.5, 1.2.1.69, 1.2.1.8, 1.5.1.12), encoded by MetaCyc_GH0V_1953_MONOMER.
- H(+) + NADH(2-) + Enzyme N6-(lipoyl)lysine <=> dihydrolipoylprotein + NAD(+) in the intracellular. enzyme N6-(dihydrolipoyl)lysine:NAD+ oxidoreductase (EC 1.8.1.4), encoded by Saut_0486 or Saut_0554 or Saut_1118 or Saut_1119 or Saut_1120 or Saut_1121 or Saut_0483 or Saut_0484 or Saut_0485 or Saut_0557 or Saut_0558 or Saut_0559 or Saut_1939 or Saut_1940 or Saut_1941 or Saut_1942.
- H(+) + NADH(2-) + pyruvate <=> (R)-lactate + NAD(+) in the intracellular. (R)-Lactate:NAD+ oxidoreductase (EC 1.1.1.28), no gene assigned.
- H(+) + NADH(2-) + pyruvate <=> (S)-lactate + NAD(+) in the intracellular. (S)-Lactate:NAD+ oxidoreductase (EC 1.1.1.27), encoded by MetaCyc_GH0V_1148_MONOMER.
- succinate(2-) + Ubiquinone <=> Ubiquinol + fumarate(2-) in the intracellular. Succinate:ubiquinone oxidoreductase (EC 1.3.5.1), encoded by Saut_0047 or Saut_1256 or Saut_1257.